Mismatch repair - Wolbachia endosymbiont of Drosophila simulans wHa
KEGG pathway wen03430
Organism: Wolbachia endosymbiont of Drosophila simulans wHa (Prokaryotes > Bacteria > Alphaproteobacteria > Wolbachia)
Derived from the reference map by orthology, which does not show that the pathway is active here.
Class: Genetic Information Processing > Replication and repair

Genes:
  mutS (wHa_01500): DNA mismatch repair protein MutS [K03555]
  mutL1 (wHa_03870): DNA mismatch repair protein MutL 1 [K03572]
  mutL2 (wHa_10890): DNA mismatch repair protein MutL 2 [K03572]
  uvrD (wHa_08050): DNA helicase II [K03657; EC 5.6.2.4]
  recJ (wHa_05160): Single-stranded-DNA-specific exonuclease RecJ [K07462; EC 3.1.-.-]
  ssb (wHa_06580): Single-stranded DNA-binding protein [K03111]
  dnaE (wHa_06620): DNA polymerase III, alpha subunit [K02337; EC 2.7.7.7]
  dnaN (wHa_08910): DNA polymerase III, beta subunit [K02338; EC 2.7.7.7]
  dnaX (wHa_08850): DNA polymerase III, gamma/tau subunit [K02343; EC 2.7.7.7]
  wHa_04800: Putative DNA polymerase III, delta subunit [K02340; EC 2.7.7.7]
  wHa_06910: DNA polymerase III, delta' subunit, putative [K02341; EC 2.7.7.7]
  dnaQ (wHa_01230): DNA polymerase III, epsilon subunit [K02342; EC 2.7.7.7]
  ligA1 (wHa_02740): DNA ligase [K01972; EC 6.5.1.2]
  ligA2 (wHa_06600): DNA ligase [K01972; EC 6.5.1.2]
